One subsystem of GCF_964251295.1 (pascalaldo/bigg_models_data), a genome-scale metabolic model of an organism or community that the file does not name: 7 reactions and 4 genes.
The model file names no subsystems; reactions are grouped by the subsystem or pathway that their identifiers have in BiGG, VMH, KEGG or MetaCyc, so a group may be only a fragment of its pathway.

- DGDP + H+ + Phosphoenolpyruvate => DGTP + Pyruvate in the cytosol. DGTP:pyruvate 2-O-phosphotransferase, cytosol (EC 2.7.1.40), encoded by CLOINNGCF_964251295_13060.
- ATP + Reduced FMN => DATP + FMN C17H19N4O9P + H2O in the cytosol. ANTDR, encoded by CLOINNGCF_964251295_10835.
- ATP + GTP + 6 H+ => AMP + PppGpp in the cytosol. GDPDPKE, encoded by CLOINNGCF_964251295_15045.
- H2O + PppGpp => GTP + 7 H+ + Diphosphate in the cytosol. PPGPPDPE, encoded by CLOINNGCF_964251295_15045.
- ATP + IDP <=> ADP + ITP in the cytosol. Nucleoside diphosphate kinase  ATPIDP (EC 2.7.4.6), encoded by CLOINNGCF_964251295_07820.
- Reduced FMN + GTP => DGTP + FMN C17H19N4O9P + H2O in the cytosol. RNTR2_2, encoded by CLOINNGCF_964251295_10835.
- DADP + H+ + Phosphoenolpyruvate => DATP + Pyruvate in the cytosol. DATP:pyruvate O2-phosphotransferase Purine metabolism EC:2.7.1.40, encoded by CLOINNGCF_964251295_13060.

Subsystem: Purine metabolism